One subsystem of Path2Models BMID000000140337, a genome-scale metabolic model of Paracoccus denitrificans (strain Pd 1222): 27 reactions and 44 genes.
The model assigns no subsystems; reactions are grouped by the KEGG pathway of their KEGG reaction, so a group may be only a fragment of its pathway. Arrows are two-way because the pipeline did not curate directions.

1. D-fructose-1,6-bisphosphate D-glyceraldehyde-3-phosphate-lyase (glycerone-phosphate-forming), EC 4.1.2.13
   D-fructofuranose 1,6-bisphosphate(4-) <-> D-glyceraldehyde 3-phosphate + glycerone phosphate  (intracellular)
   Genes: Pden_1698 or Pden_1920 or MetaCyc_GCVQ_1716_MONOMER or MetaCyc_GCVQ_1949_MONOMER
   KEGG R01068, R01070

2. 2-dehydro-3-deoxy-D-gluconate-6-phosphate D-glyceraldehyde-3-phosphate-lyase, EC 4.1.2.-, 4.1.2.14
   pyruvate + D-glyceraldehyde 3-phosphate <-> 2-dehydro-3-deoxy-6-phosphonato-D-gluconate(3-)  (intracellular)
   Genes: Pden_1245 or MetaCyc_GCVQ_1260_MONOMER
   KEGG R05605

3. 6-Phospho-D-gluconate hydro-lyase(2-dehydro-3-deoxy-6-phospho-D-gluconate-forming), EC 4.2.1.12
   H2O + 2-dehydro-3-deoxy-6-phosphonato-D-gluconate(3-) <-> 6-phosphonatooxy-D-gluconate  (intracellular)
   Genes: Pden_1955 or MetaCyc_GCVQ_1985_MONOMER
   KEGG R02036

4. 6-phospho-D-gluconate:NADP+ 2-oxidoreductase (decarboxylating), EC 1.1.1.-, 1.1.1.44
   CO(2) + D-ribulose 5-phosphate(2-) + NADPH <-> 6-phosphonatooxy-D-gluconate + NADP(+)  (intracellular)
   Genes: Pden_2393 or MetaCyc_GCVQ_2433_MONOMER
   KEGG R01528

5. 6-Phospho-D-glucono-1,5-lactone lactonohydrolase, EC 3.1.1.31
   H2O + 6-O-phosphono-D-glucono-1,5-lactone <-> H(+) + 6-phosphonatooxy-D-gluconate  (intracellular)
   Genes: Pden_1951 or MetaCyc_GCVQ_1981_MONOMER
   KEGG R02035

6. ATP:D-Gluconate 6-phosphotransferase, EC 2.7.1.12
   H(+) + 6-phosphonatooxy-D-gluconate + ADP <-> ATP + D-gluconate  (intracellular)
   Genes: Pden_2932 or MetaCyc_GCVQ_2974_MONOMER
   KEGG R01737

7. D-Glucono-1,5-lactone lactonohydrolase, EC 3.1.1.17
   H2O + D-glucono-1,5-lactone <-> H(+) + D-gluconate  (intracellular)
   KEGG R01519

8. D-glucose-6-phosphate:NADP+ 1-oxidoreductase, EC 1.1.1.49
   H(+) + 6-O-phosphono-D-glucono-1,5-lactone + NADPH <-> NADP(+) + beta-D-glucose 6-phosphate(2-)  (intracellular)
   Genes: Pden_1952 or MetaCyc_GCVQ_1982_MONOMER
   KEGG R00835, R02736

9. alpha-D-Glucose 6-phosphate ketol-isomerase, EC 5.1.3.15, 5.3.1.9
   alpha-D-glucose 6-phosphate(2-) <-> beta-D-glucose 6-phosphate(2-)  (intracellular)
   Genes: Pden_1950
   KEGG R02739

10. ATP:2-dehydro-3-deoxy-D-gluconate 6-phosphotransferase, EC 2.7.1.45
   H(+) + 2-dehydro-3-deoxy-6-phosphonato-D-gluconate(3-) + ADP <-> ATP + 2-dehydro-3-deoxy-D-gluconate  (intracellular)
   KEGG R01541

11. 2-deoxy-D-ribose-5-phosphate acetaldehyde-lyase (D-glyceraldehyde-3-phosphate-forming), EC 4.1.2.4
   D-glyceraldehyde 3-phosphate + acetaldehyde <-> 2-deoxy-D-ribofuranose 5-phosphate(2-)  (intracellular)
   Genes: Pden_3897 or MetaCyc_GCVQ_3940_MONOMER
   KEGG R01066

12. R02750, EC 2.7.1.15
   H(+) + 2-deoxy-D-ribofuranose 5-phosphate(2-) + ADP <-> ATP + Deoxyribose  (intracellular)
   Genes: Pden_0251 or Pden_2308
   KEGG R02750

13. 2-deoxy-D-ribose 1-phosphate 1,5-phosphomutase, EC 5.4.2.7
   2-deoxy-alpha-D-ribose 1-phosphate(2-) <-> 2-deoxy-D-ribofuranose 5-phosphate(2-)  (intracellular)
   Genes: Pden_2221 or MetaCyc_GCVQ_2261_MONOMER
   KEGG R02749

14. Sedoheptulose-7-phosphate:D-glyceraldehyde-3-phosphate glycolaldehyde transferase, EC 2.2.1.1
   sedoheptulose 7-phosphate(2-) + D-glyceraldehyde 3-phosphate <-> D-xylulose 5-phosphate(2-) + D-ribose 5-phosphate  (intracellular)
   Genes: Pden_1275 or Pden_1697 or MetaCyc_GCVQ_1290_MONOMER or MetaCyc_GCVQ_1715_MONOMER
   KEGG R01641

15. ATP:D-ribose-5-phosphate diphosphotransferase, EC 2.7.6.1
   H(+) + AMP + 5-phosphoribosyl diphosphate <-> ATP + D-ribose 5-phosphate  (intracellular)
   Genes: Pden_3823 or MetaCyc_GCVQ_3866_MONOMER
   KEGG R01049

16. D-Ribose 1,5-phosphomutase, EC 5.4.2.2, 5.4.2.7
   alpha-D-ribose 1-phosphate(2-) <-> D-ribose 5-phosphate  (intracellular)
   Genes: Pden_2221 or Pden_4423 or MetaCyc_GCVQ_2261_MONOMER
   KEGG R01057

17. ATP:D-ribose 5-phosphotransferase, EC 2.7.1.15
   H(+) + ADP + D-ribose 5-phosphate <-> ATP + beta-D-ribose  (intracellular)
   Genes: Pden_0251 or Pden_2308
   KEGG R01051

18. D-ribose-5-phosphate aldose-ketose-isomerase, EC 5.3.1.20, 5.3.1.6
   D-ribulose 5-phosphate(2-) <-> D-ribose 5-phosphate  (intracellular)
   Genes: Pden_3668 or MetaCyc_GCVQ_3711_MONOMER
   KEGG R01056

19. D-Ribulose-5-phosphate 3-epimerase, EC 5.1.3.1
   D-xylulose 5-phosphate(2-) <-> D-ribulose 5-phosphate(2-)  (intracellular)
   Genes: Pden_2572 or MetaCyc_GCVQ_2613_MONOMER
   KEGG R01529

20. D-Fructose 6-phosphate:D-glyceraldehyde-3-phosphate glycolaldehyde transferase, EC 2.2.1.1
   D-xylulose 5-phosphate(2-) + D-erythrose 4-phosphate(2-) <-> D-glyceraldehyde 3-phosphate + beta-D-fructofuranose 6-phosphate(2-)  (intracellular)
   Genes: Pden_1275 or Pden_1697 or MetaCyc_GCVQ_1290_MONOMER or MetaCyc_GCVQ_1715_MONOMER
   KEGG R01067, R01830

21. sedoheptulose-7-phosphate:D-glyceraldehyde-3-phosphate glyceronetransferase, EC 2.2.1.2
   D-erythrose 4-phosphate(2-) + beta-D-fructofuranose 6-phosphate(2-) <-> sedoheptulose 7-phosphate(2-) + D-glyceraldehyde 3-phosphate  (intracellular)
   Genes: Pden_2499 or MetaCyc_GCVQ_2540_MONOMER
   KEGG R01827, R08575

22. ATP:D-fructose-6-phosphate 1-phosphotransferase, EC 2.7.1.11
   H(+) + D-fructofuranose 1,6-bisphosphate(4-) + ADP <-> ATP + beta-D-fructofuranose 6-phosphate(2-)  (intracellular)
   Genes: Pden_0882 or Pden_1695 or Pden_1876
   KEGG R00756, R04779

23. D-Fructose-1,6-bisphosphate 1-phosphohydrolase, EC 3.1.3.11
   H2O + D-fructofuranose 1,6-bisphosphate(4-) <-> beta-D-fructofuranose 6-phosphate(2-) + phosphate  (intracellular)
   Genes: Pden_1695 or Pden_1876 or Pden_0882 or MetaCyc_GCVQ_1713_MONOMER or MetaCyc_GCVQ_1903_MONOMER
   KEGG R00762, R04780

24. alpha-D-Glucose 6-phosphate ketol-isomerase, EC 5.3.1.9
   beta-D-fructofuranose 6-phosphate(2-) <-> alpha-D-glucose 6-phosphate(2-)  (intracellular)
   Genes: Pden_1950 or MetaCyc_GCVQ_1980_MONOMER
   KEGG R02740

25. ADP:D-fructose-6-phosphate 1-phosphotransferase, EC 2.7.1.146
   H(+) + AMP + D-fructofuranose 1,6-bisphosphate(4-) <-> ADP + beta-D-fructofuranose 6-phosphate(2-)  (intracellular)
   Genes: Pden_0882 or Pden_1695 or Pden_1876
   KEGG R05805, R09084

26. ATP:ribose-1,5-bisphosphate phosphotransferase, EC 2.7.4.23
   5-phosphoribosyl diphosphate + ADP <-> ATP + alpha-D-ribose 1,5-bisphosphate  (intracellular)
   Genes: Pden_4776
   KEGG R06836

27. ATP:(R)-glycerate 2-phosphotransferase, EC 2.7.1.165, 2.7.1.31
   H(+) + 2-phospho-D-glycerate + ADP <-> D-glycerate + ATP  (intracellular)
   Genes: MetaCyc_GCVQ_2235_MONOMER
   KEGG R08572

Subsystem: Pentose phosphate pathway